One subsystem of MD3_refined (SystemsBioinformatics/pub-data), a genome-scale metabolic model of Lactiplantibacillus plantarum WCFS1: 13 reactions and 4 genes.

- 2',3'-Cyclic UMP + H2O => 3 UMP + H+ in the periplasm. 2',3'-cyclic-nucleotide phosphodiesterase (UMP) (periplasm) (EC 3.1.4.16), encoded by lp_3400.
- 3-Dehydro-L-gulonate + ATP => 3-keto-L-gulonate-6-phosphate + ADP + H+ in the cytosol. 3-keto-L-gulonate kinase (EC 2.7.1.53), no gene assigned.
- Iron [extracellular space] <=> Iron [periplasm]. Iron transporter, encoded by lp_1473 and lp_1476.
- Iron [periplasm] <=> Iron [cytosol]. Iron transporter, encoded by lp_1473 and lp_1476.
- H2O + Stachyose <=> D-Galactose + Raffinose in the cytosol. STACHGALACT (EC 3.2.1.22), encoded by lp_3485.
- H2O + Melibiose <=> D-Galactose + D-Glucose in the cytosol. A-galactosidase (melibiose) (EC 3.2.1.20, 3.2.1.22), encoded by lp_3485.
- H2O + Raffinose <=> D-Galactose + Sucrose in the cytosol. Raffinose galactohydrolase (EC 3.2.1.-, 3.2.1.22), encoded by lp_3485.
- 2',3'-Cyclic CMP + H2O => 3 CMP + H+ in the periplasm. 2',3'-cyclic-nucleotide phosphodiesterase (CMP) (periplasm) (EC 3.1.4.16), encoded by lp_3400.
- 3 CMP + H2O => Cytidine + Phosphate in the periplasm. 3'-nucleotidase (CMP) (periplasm) (EC 3.1.3.6), encoded by lp_3400.
- 2',3'-Cyclic AMP + H2O => 3 AMP + H+ in the periplasm. 2',3'-cyclic-nucleotide phosphodiesterase (AMP) (periplasm) (EC 3.1.4.16), no gene assigned.
- 3 AMP + H2O => Adenosine + Phosphate in the periplasm. 3'-nucleotidase (AMP) (periplasm) (EC 3.1.3.6), encoded by lp_3400.
- 2',3'-Cyclic GMP + H2O => Guanosine 3 phosphate + H+ in the periplasm. 2',3'-cyclic-nucleotide phosphodiesterase (GMP) (periplasm) (EC 3.1.4.16), no gene assigned.
- Guanosine 3 phosphate + H2O => Guanosine + Phosphate in the periplasm. 3'-nucleotidase (GMP) (periplasm) (EC 3.1.3.6), encoded by lp_3400.

Subsystem: MetaDraft reactions usr-iPC815